# Cardiolipin Biosynthesis CL(18:1(9Z)/18:0/18:2(9Z,12Z)/18:1(11Z)) (SMP0028963, PW029840)

Organism: Homo sapiens
Category: Metabolic

## Reactions
1. NADH + Dihydroxyacetone phosphate + Hydrogen Ion => NAD + Glycerol 3-phosphate; catalyst: Glycerol-3-phosphate dehydrogenase [NAD(+)], cytoplasmic (GPD1)
2. Oleoyl-CoA + Glycerol 3-phosphate => Coenzyme A + LPA(18:1(9Z)/0:0); catalyst: Glycerol-3-phosphate acyltransferase 1, mitochondrial (GPAM)
3. LPA(18:1(9Z)/0:0) + Stearoyl-CoA => Coenzyme A + PA(18:1(9Z)/18:0); catalyst: 1-acyl-sn-glycerol-3-phosphate acyltransferase epsilon (AGPAT5)
4. Cytidine triphosphate + PA(18:1(9Z)/18:0) => CDP-DG(18:1(9Z)/18:0) + Pyrophosphate; catalyst: Phosphatidate cytidylyltransferase 2 (CDS2); EC 2.7.7.41
5. CDP-DG(18:1(9Z)/18:0) + Glycerol 3-phosphate => Cytidine monophosphate + PGP(18:1(9Z)/18:0); catalyst: CDP-diacylglycerol--glycerol-3-phosphate 3-phosphatidyltransferase, mitochondrial (PGS1); EC 2.7.8.5
6. Water + PGP(18:1(9Z)/18:0) => PG(18:1(9Z)/18:0) + Phosphate; catalyst: Phosphatidylglycerophosphatase and protein-tyrosine phosphatase 1 (PTPMT1)
7. CDP-DG(18:2(9Z,12Z)/18:1(11Z)) + PG(18:1(9Z)/18:0) => Cytidine monophosphate + CL(18:1(9Z)/18:0/18:2(9Z,12Z)/18:1(11Z)); catalyst: Cardiolipin synthase (CRLS1)

## Linked pathways
Glycolysis via Dihydroxyacetone phosphate

## Proteins
Phosphatidate cytidylyltransferase 2 (CDS2, O95674); Cardiolipin synthase (CRLS1, Q9UJA2); CDP-diacylglycerol--glycerol-3-phosphate 3-phosphatidyltransferase, mitochondrial (PGS1, Q32NB8); Glycerol-3-phosphate acyltransferase 1, mitochondrial (GPAM, Q9HCL2); Glycerol-3-phosphate dehydrogenase [NAD(+)], cytoplasmic (GPD1, P21695); Phosphatidylglycerophosphatase and protein-tyrosine phosphatase 1 (PTPMT1, Q8WUK0); 1-acyl-sn-glycerol-3-phosphate acyltransferase epsilon (AGPAT5, Q9NUQ2)

## Metabolites
CDP-DG(18:1(9Z)/18:0); CDP-DG(18:2(9Z,12Z)/18:1(11Z)); CL(18:1(9Z)/18:0/18:2(9Z,12Z)/18:1(11Z)); Coenzyme A; Cytidine monophosphate; Cytidine triphosphate; Dihydroxyacetone phosphate; Glycerol 3-phosphate; Hydrogen Ion; LPA(18:1(9Z)/0:0); NAD; NADH; Oleoyl-CoA; PA(18:1(9Z)/18:0); PG(18:1(9Z)/18:0); PGP(18:1(9Z)/18:0); Phosphate; Pyrophosphate; Stearoyl-CoA; Water

## Description
Cardiolipin (CL) is an important component of the inner mitochondrial membrane where it constitutes about 20% of the total lipid composition. It is essential for the optimal function of numerous enzymes that are involved in mitochondrial energy metabolism. (Wikipedia) Cardiolipin biosynthesis occurs mainly in the mitochondria, but there also exists an alternative synthesis route for CDP-diacylglycerol that takes place in the endoplasmic reticulum. This second route may supplement this pathway. All membrane-localized enzymes are coloured dark green in the image. First, dihydroxyacetone phosphate (or glycerone phosphate) from glycolysis is used by the cytosolic enzyme glycerol-3-phosphate dehydrogenase [NAD(+)] to synthesize sn-glycerol 3-phosphate. Second, the mitochondrial outer membrane enzyme glycerol-3-phosphate acyltransferase esterifies an acyl-group to the sn-1 position of sn-glycerol 3-phosphate to form 1-acyl-sn-glycerol 3-phosphate (lysophosphatidic acid or LPA). Third, the enzyme 1-acyl-sn-glycerol-3-phosphate acyltransferase converts LPA into phosphatidic acid (PA or 1,2-diacyl-sn-glycerol 3-phosphate) by esterifying an acyl-group to the sn-2 position of the glycerol backbone. PA is then transferred to the inner mitochondrial membrane to continue cardiolipin synthesis. Fourth, magnesium-dependent phosphatidate cytidylyltransferase catalyzes the conversion of PA into CDP-diacylglycerol. Fifth, CDP-diacylglycerol--glycerol-3-phosphate 3-phosphatidyltransferase synthesizes phosphatidylglycerophosphate (PGP). Sixth, phosphatidylglycerophosphatase and protein-tyrosine phosphatase dephosphorylates PGP to form phosphatidylglycerol (PG). Last, cardiolipin synthase catalyzes the synthesis of cardiolipin by transferring a phosphatidyl group from a second CDP-diacylglycerol to PG. It requires a divalent metal cation cofactor.

## References
PMID 16678169, PMID 21173190, PMID 22409430, PMID 18238778, PMID 16460752, PMID 24549054, PMID 7772607, PMID 14702039, PMID 17974005